A KEGG organism pathway
Organism: Archaeoglobus veneficus (Prokaryotes > Archaea > Methanobacteriota > Archaeoglobus)
The steps and any description are KEGG's general ones. This genome's genes are matched to them by orthology.

Reaction sequence 1
Step 1: UMP <=> UDP. ATP + UMP <=> ADP + UDP (R00158, EC 2.7.4.22). Catalysed by uridylate kinase: Arcve_0789.
Step 2: UDP <=> UTP. ATP + UDP <=> ADP + UTP (R00156, EC 2.7.4.6). Catalysed by nucleoside-diphosphate kinase: Arcve_0456.
Step 3: UTP => CTP. ATP + UTP + Ammonia <=> ADP + Orthophosphate + CTP (R00571, EC 6.3.4.2). Catalysed by CTP synthase: Arcve_2139. Alternatively: ATP + UTP + L-Glutamine + H2O <=> ADP + Orthophosphate + CTP + L-Glutamate (R00573, EC 6.3.4.2). Catalysed by CTP synthase: Arcve_2139.
Step 4: CTP <=> CDP. ATP + CDP <=> ADP + CTP (R00570, EC 2.7.4.6). Catalysed by nucleoside-diphosphate kinase: Arcve_0456.

Reaction sequence 2
Step 1: IMP => N6-(1,2-Dicarboxyethyl)-AMP. GTP + IMP + L-Aspartate <=> GDP + Orthophosphate + N6-(1,2-Dicarboxyethyl)-AMP (R01135, EC 6.3.4.4). Catalysed by adenylosuccinate synthase: Arcve_2141.
Step 2: N6-(1,2-Dicarboxyethyl)-AMP => AMP. N6-(1,2-Dicarboxyethyl)-AMP <=> Fumarate + AMP (R01083, EC 4.3.2.2). Catalysed by adenylosuccinate lyase: Arcve_1087.
Step 3: AMP <=> ADP. ATP + AMP <=> 2 ADP (R00127, EC 2.7.4.3). Catalysed by adenylate kinase: Arcve_1092; adenylate kinase: Arcve_0281.
Step 4: ADP <=> ATP. ATP + NDP <=> ADP + Nucleoside triphosphate (R00331, EC 2.7.4.6). Catalysed by nucleoside-diphosphate kinase: Arcve_0456.

Reaction sequence 3
Step 1: ADP => dADP. dADP + Thioredoxin disulfide + H2O <=> Thioredoxin + ADP (R02017, EC 1.17.4.1). Catalysed by ribonucleoside-diphosphate reductase alpha chain: Arcve_1225.
Step 2: dADP <=> dATP. ATP + dADP <=> ADP + dATP (R01137, EC 2.7.4.6). Catalysed by nucleoside-diphosphate kinase: Arcve_0456.
Step 3: New starting compound: GDP => dGDP. dGDP + Thioredoxin disulfide + H2O <=> GDP + Thioredoxin (R02019, EC 1.17.4.1). Catalysed by ribonucleoside-diphosphate reductase alpha chain: Arcve_1225.
Step 4: dGDP <=> dGTP. ATP + dGDP <=> ADP + dGTP (R01857, EC 2.7.4.6). Catalysed by nucleoside-diphosphate kinase: Arcve_0456.
Step 5: New starting compound: CDP => dCDP. dCDP + Thioredoxin disulfide + H2O <=> Thioredoxin + CDP (R02024, EC 1.17.4.1). Catalysed by ribonucleoside-diphosphate reductase alpha chain: Arcve_1225.
Step 6: dCDP <=> dCTP. ATP + dCDP <=> ADP + dCTP (R02326, EC 2.7.4.6). Catalysed by nucleoside-diphosphate kinase: Arcve_0456.
Step 7: New starting compound: UDP <=> dUDP. dUDP + Thioredoxin disulfide + H2O <=> Thioredoxin + UDP (R02018, EC 1.17.4.1). Catalysed by ribonucleoside-diphosphate reductase alpha chain: Arcve_1225.
Step 8: dUDP <=> dUTP. ATP + dUDP <=> ADP + dUTP (R02331, EC 2.7.4.6). Catalysed by nucleoside-diphosphate kinase: Arcve_0456.

Reaction sequence 4
Step 1: UDP <=> dUDP. Reaction R02018 (Arcve_1225), as in step 7 of reaction sequence 3.
Step 2: dUDP <=> dUTP. Reaction R02331 (Arcve_0456), as in step 8 of reaction sequence 3.
Step 3: dUTP => dUMP. dUTP + H2O <=> dUMP + Diphosphate (R02100, EC 3.6.1.23). Catalysed by dUTP diphosphatase: Arcve_0813.
Step 4: dUMP => dTMP. dUMP + 5,10-Methylenetetrahydrofolate <=> Dihydrofolate + dTMP (R02101, EC 2.1.1.45). Catalysed by thymidylate synthase: Arcve_1297.
Step 5: dTMP => dTDP. ATP + dTMP <=> ADP + dTDP (R02094, EC 2.7.4.9). Catalysed by dTMP kinase: Arcve_0039.
Step 6: dTDP <=> dTTP. ATP + dTDP <=> ADP + dTTP (R02093, EC 2.7.4.6). Catalysed by nucleoside-diphosphate kinase: Arcve_0456.

Reaction sequence 5 (genes listed for only part of it)
Step 1: IMP => Xanthosine 5'-phosphate. Reaction R01130. No gene is listed for this step.
Step 2: Xanthosine 5'-phosphate => GMP. ATP + Xanthosine 5'-phosphate + Ammonia <=> AMP + Diphosphate + GMP (R01230, EC 6.3.5.2). Catalysed by GMP synthase (glutamine-hydrolysing): Arcve_0956, Arcve_1969. Alternatively: ATP + Xanthosine 5'-phosphate + L-Glutamine + H2O <=> AMP + Diphosphate + GMP + L-Glutamate (R01231, EC 6.3.5.2). Catalysed by GMP synthase (glutamine-hydrolysing): Arcve_0956, Arcve_1969.
Step 3: GMP <=> GDP. Reaction R00332. No gene is listed for this step.
Step 4: GDP <=> GTP. ATP + GDP <=> ADP + GTP (R00330, EC 2.7.4.6). Catalysed by nucleoside-diphosphate kinase: Arcve_0456.

Further reactions
  IMP => Inosine. IMP + H2O <=> Inosine + Orthophosphate (R01126, EC 3.1.3.5). Catalysed by 5'/3'-nucleotidase: Arcve_1320.
  AMP => Adenosine. AMP + H2O <=> Adenosine + Orthophosphate (R00183, EC 3.1.3.5). Catalysed by 5'/3'-nucleotidase: Arcve_1320.
  GMP => Guanosine. GMP + H2O <=> Guanosine + Orthophosphate (R01227, EC 3.1.3.5). Catalysed by 5'/3'-nucleotidase: Arcve_1320.
  AMP => Adenine. AMP + Orthophosphate <=> Adenine + D-Ribose 1,5-bisphosphate (R10836, EC 2.4.2.57). Catalysed by AMP phosphorylase: Arcve_0240, Arcve_2095.
  Adenine => Hypoxanthine. Adenine + H2O <=> Hypoxanthine + Ammonia (R01244, EC 3.5.4.2). Catalysed by adenine deaminase: Arcve_1096.
  Hypoxanthine => IMP. IMP + Diphosphate <=> Hypoxanthine + 5-Phospho-alpha-D-ribose 1-diphosphate (R01132, EC 2.4.2.8). Catalysed by hypoxanthine phosphoribosyltransferase: Arcve_1097.
  dGMP => Deoxyguanosine. dGMP + H2O <=> Deoxyguanosine + Orthophosphate (R01968, EC 3.1.3.5). Catalysed by 5'/3'-nucleotidase: Arcve_1320.
  Guanine => GMP. GMP + Diphosphate <=> Guanine + 5-Phospho-alpha-D-ribose 1-diphosphate (R01229, EC 2.4.2.8). Catalysed by hypoxanthine phosphoribosyltransferase: Arcve_1097.
  UMP => Uridine. UMP + H2O <=> Uridine + Orthophosphate (R00963, EC 3.1.3.5). Catalysed by 5'/3'-nucleotidase: Arcve_1320.
  UMP => Uracil. UMP + Orthophosphate <=> Uracil + D-Ribose 1,5-bisphosphate (R10838, EC 2.4.2.57). Catalysed by AMP phosphorylase: Arcve_0240, Arcve_2095.
  CMP => Cytidine. CMP + H2O <=> Cytidine + Orthophosphate (R00511, EC 3.1.3.5). Catalysed by 5'/3'-nucleotidase: Arcve_1320.
  CMP <=> CDP. ATP + CMP <=> ADP + CDP (R00512, EC 2.7.4.25). Catalysed by CMP/dCMP kinase: Arcve_0960.
  CMP => Cytosine. CMP + Orthophosphate <=> Cytosine + D-Ribose 1,5-bisphosphate (R10837, EC 2.4.2.57). Catalysed by AMP phosphorylase: Arcve_0240, Arcve_2095.
  dCMP => dUMP. dCMP + H2O <=> dUMP + Ammonia (R01663, EC 3.5.4.12). Catalysed by dCMP deaminase: Arcve_0087.
  dUMP => dUDP. ATP + dUMP <=> ADP + dUDP (R02098, EC 2.7.4.9). Catalysed by dTMP kinase: Arcve_0039.
  dUMP => Deoxyuridine. dUMP + H2O <=> Deoxyuridine + Orthophosphate (R02102, EC 3.1.3.5). Catalysed by 5'/3'-nucleotidase: Arcve_1320.
  dCMP => Deoxycytidine. dCMP + H2O <=> Deoxycytidine + Orthophosphate (R01664, EC 3.1.3.5). Catalysed by 5'/3'-nucleotidase: Arcve_1320.
  dCMP <=> dCDP. ATP + dCMP <=> ADP + dCDP (R01665, EC 2.7.4.25). Catalysed by CMP/dCMP kinase: Arcve_0960.
  dTMP => Thymidine. dTMP + H2O <=> Thymidine + Orthophosphate (R01569, EC 3.1.3.5). Catalysed by 5'/3'-nucleotidase: Arcve_1320.
  Xanthine => Xanthosine 5'-phosphate. Xanthosine 5'-phosphate + Diphosphate <=> Xanthine + 5-Phospho-alpha-D-ribose 1-diphosphate (R02142, EC 2.4.2.8). Catalysed by hypoxanthine phosphoribosyltransferase: Arcve_1097.
  Xanthosine 5'-phosphate => Xanthosine. Xanthosine 5'-phosphate + H2O <=> Xanthosine + Orthophosphate (R02719, EC 3.1.3.5). Catalysed by 5'/3'-nucleotidase: Arcve_1320.
  ATP => ADP. ATP + H2O <=> ADP + Orthophosphate (R00086, EC 3.6.1.15). Catalysed by nucleoside-triphosphatase: Arcve_0583.
  ATP => dATP. ATP + Formate <=> dATP + CO2 + H2O (R11634, EC 1.1.98.6). Catalysed by ribonucleoside-triphosphate reductase (formate): Arcve_0323.
  GTP => dGTP. GTP + Formate <=> dGTP + CO2 + H2O (R11633, EC 1.1.98.6). Catalysed by ribonucleoside-triphosphate reductase (formate): Arcve_0323.
  UTP => dUTP. UTP + Formate <=> dUTP + CO2 + H2O (R11635, EC 1.1.98.6). Catalysed by ribonucleoside-triphosphate reductase (formate): Arcve_0323.
  CTP => dCTP. CTP + Formate <=> dCTP + CO2 + H2O (R11636, EC 1.1.98.6). Catalysed by ribonucleoside-triphosphate reductase (formate): Arcve_0323.
  XTP => Xanthosine 5'-phosphate. XTP + H2O <=> Xanthosine 5'-phosphate + Diphosphate (R02720, EC 3.6.1.66). Catalysed by XTP/dITP diphosphohydrolase: Arcve_0166.
  dIDP <=> dITP. ATP + dIDP <=> ADP + dITP (R03530, EC 2.7.4.6). Catalysed by nucleoside-diphosphate kinase: Arcve_0456.
  dITP => 2'-Deoxyinosine 5'-phosphate. dITP + H2O <=> 2'-Deoxyinosine 5'-phosphate + Diphosphate (R03531, EC 3.6.1.66). Catalysed by XTP/dITP diphosphohydrolase: Arcve_0166.
  2'-Deoxyinosine 5'-phosphate => Deoxyinosine. 2'-Deoxyinosine 5'-phosphate + H2O <=> Deoxyinosine + Orthophosphate (R12958, EC 3.1.3.5). Catalysed by 5'/3'-nucleotidase: Arcve_1320.
  XTP => XDP. XTP + H2O <=> XDP + Orthophosphate (R12589, EC 3.6.1.73). Catalysed by inosine/xanthosine triphosphatase: Arcve_1895.
  ITP => IDP. ITP + H2O <=> IDP + Orthophosphate (R00719, EC 3.6.1.73). Catalysed by inosine/xanthosine triphosphatase: Arcve_1895.
  IDP <=> ITP. ATP + IDP <=> ADP + ITP (R00722, EC 2.7.4.6). Catalysed by nucleoside-diphosphate kinase: Arcve_0456.
  dAMP <=> dADP. ATP + dAMP <=> ADP + dADP (R01547, EC 2.7.4.3). Catalysed by adenylate kinase: Arcve_1092; adenylate kinase: Arcve_0281.
  dAMP => Deoxyadenosine. dAMP + H2O <=> Deoxyadenosine + Orthophosphate (R02088, EC 3.1.3.5). Catalysed by 5'/3'-nucleotidase: Arcve_1320.

The pathway described above: Nucleotide metabolism - Archaeoglobus veneficus
KEGG pathway ave01232
Class: Pathway map

Modules complete in this genome
  Adenine ribonucleotide biosynthesis, IMP => ADP,ATP (M00049)
  Pyrimidine ribonucleotide biosynthesis, UMP => UDP/UTP,CDP/CTP (M00052)
